One subsystem of KBase model GCF_001653755.1, a genome-scale metabolic model of Dokdonia donghaensis DSW-1: 13 reactions and 21 genes.
The model file names no subsystems; reactions are grouped by the subsystem or pathway that their identifiers have in BiGG, VMH, KEGG or MetaCyc, so a group may be only a fragment of its pathway.

reaction | equation | compartment | EC | gene rule | PMID
(S)-1-pyrroline-5-carboxylate:NAD+ oxidoreductase | 2 H2O + NAD + 1-Pyrroline-5-carboxylate <=> NADH + L-Glutamate + H+ | cytosol | 1.5.1.12 | I597_RS01070 | -
L-glutamine:D-fructose-6-phosphate isomerase (deaminating) | L-Glutamine + D-fructose-6-phosphate <=> L-Glutamate + D-Glucosamine phosphate | cytosol | 2.6.1.16 | I597_RS02005 | -
L-Glutamate:ammonia ligase (ADP-forming) | ATP + NH3 + L-Glutamate => ADP + Phosphate + L-Glutamine + H+ | cytosol | 6.3.1.2 | I597_RS12325 or I597_RS12330 | -
L-aspartate:L-glutamine amido-ligase (AMP-forming) | H2O + ATP + L-Aspartate + L-Glutamine => PPi + AMP + L-Glutamate + 2 H+ + L-Asparagine | cytosol | 6.3.5.4 | I597_RS14155 | -
L-Glutamate:NADP+ oxidoreductase (deaminating) | H2O + NADP + L-Glutamate <=> NADPH + NH3 + 2-Oxoglutarate + H+ | cytosol | 1.4.1.3, 1.4.1.4 | I597_RS03765 | -
L-Aspartate:2-oxoglutarate aminotransferase | 2-Oxoglutarate + L-Aspartate <=> L-Glutamate + Oxaloacetate | cytosol | 2.6.1.1 | I597_RS02135 and I597_RS06465 and I597_RS14030 and I597_RS14240 | -
L-Glutamate:NADP+ oxidoreductase (transaminating) | NADP + 2 L-Glutamate <=> NADPH + 2-Oxoglutarate + L-Glutamine + H+ | cytosol | 1.4.1.13 | I597_RS07855 and I597_RS07860 and I597_RS13715 and I597_RS01190 | -
L-Glutamine amidohydrolase | H2O + L-Glutamine => NH3 + L-Glutamate | cytosol | 3.5.1.2, 3.5.1.38, 6.3.5.4 | I597_RS00920 | -
L-glutamate 1-carboxy-lyase (4-aminobutanoate-forming) | L-Glutamate + H+ => CO2 + GABA | cytosol | 4.1.1.15 | - | -
Succinate-semialdehyde:NAD+ oxidoreductase | H2O + NAD + 4-Oxobutanoate => NADH + Succinate + 2 H+ | cytosol | 1.2.1.16, 1.2.1.24 | I597_RS10685 and I597_RS09455 | -
L-Alanine:NAD+ oxidoreductase (deaminating) | H2O + NAD + L-Alanine <=> NADH + NH3 + Pyruvate + H+ | cytosol | 1.4.1.1 | I597_RS08690 and I597_RS04090 | -
L-Citrulline:L-aspartate ligase (AMP-forming) | ATP + L-Aspartate + Citrulline <=> PPi + AMP + 2 H+ + L-Argininosuccinate | cytosol | 6.3.4.5 | I597_RS05740 | -
2-(Nomega-L-arginino)succinate arginine-lyase (fumarate-forming) | L-Argininosuccinate <=> L-Arginine + Fumarate | cytosol | 4.3.2.1 | I597_RS05775 | -

Subsystem: Alanine, aspartate and glutamate metabolism